Arginine and proline metabolism in Staphylococcus epidermidis
Subsystem of 1282.4634 (emmamglass/PATHGENN), a genome-scale metabolic model of Staphylococcus epidermidis. It holds 34 reactions and 41 genes.
The model file names no subsystems; reactions are grouped by the subsystem or pathway that their identifiers have in BiGG, VMH, KEGG or MetaCyc, so a group may be only a fragment of its pathway.
The model names genes by KEGG entries, such as sax:USA300HOU_0070. These are probably homologs, not this organism's own genes.

1. ARGININE-DEIMINASE-RXN (rxn33448_c), EC 3.5.3.6
   L-Arginine + H2O -> NH3 + Citrulline  (cytosol)
   Genes: sax:USA300HOU_0070 or ser:SERP2250

2. N-acetyl-L-citrulline amidohydrolase (rxn28377_c), EC 3.5.1.16
   N-Acetyl-L-citrulline + H2O <-> Acetate + Citrulline  (cytosol)
   Genes: ntr:B0W44_16665

3. 2-N-acetyl-L-ornithine amidohydrolase (rxn30596_c), EC 3.5.1.14, 3.5.1.16
   H2O + N-Acetylornithine <-> Acetate + Ornithine  (cytosol)
   Genes: ntr:B0W44_16665

4. 2-N-acetyl-L-ornithine:L-glutamate N-acetyltransferase (rxn38121_c), EC 2.3.1.35
   N-Acetylornithine + L-Glutamate <-> Ornithine + N-Acetyl-L-glutamate  (cytosol)
   Genes: ser:SERP1091

5. Carbamoyl-phosphate:L-ornithine carbamoyltransferase (rxn28051_c), EC 2.1.3.3
   Ornithine + Carbamoylphosphate -> Phosphate + H+ + Citrulline  (cytosol)
   Genes: ser:SERP2351 or ser:SERP2249 or sax:USA300HOU_0067

6. N-(omega)-Hydroxyarginine,NADPH:oxygen oxidoreductase(nitric-oxide-forming) (rxn14091_c), EC 1.14.13.165, 1.14.13.39
   2 N-(omega)-Hydroxyarginine + NADPH + 2 O2 <-> 2 H2O + NADP + H+ + 2 Citrulline + 2 NO  (cytosol)
   Genes: toq:HCG51_05865

7. L-Ornithine Ammonia-Lyase (Cyclizing; L-Proline-Forming) (rxn00471_c), EC 4.3.1.12
   Ornithine -> L-Proline + NH3  (cytosol)
   Genes: car:cauri_1343 or ser:SERP0192

8. 1-pyrroline-5-carboxylate reductase (rxn38909_c), EC 1.5.1.2
   L-Proline + NADP <-> 1-Pyrroline-5-carboxylate + NADPH + 2 H+  (cytosol)
   Genes: fpla:A4U99_07255 or ser:SERP1065

9. 1-pyrroline-5-carboxylate reductase (rxn38910_c), EC 1.5.1.2
   NAD + L-Proline <-> NADH + 2 H+ + 1-Pyrroline-5-carboxylate  (cytosol)
   Genes: fpla:A4U99_07255 or ser:SERP1065

10. Proline Racemase (rxn00933_c), EC 5.1.1.4
   L-Proline -> D-Proline  (cytosol)
   Genes: hdi:HDIA_0807

11. L-Ornithine:2-oxo-acid aminotransferase (rxn33315_c), EC 2.6.1.13
   2-Oxoglutarate + Ornithine <-> L-Glutamate + L-Glutamate5-semialdehyde  (cytosol)
   Genes: ser:SERP0545

12. Amino-Acid N-Acetyltransferase (rxn33610_c), EC 2.3.1.1
   Acetyl-CoA + L-Glutamate -> CoA + H+ + N-Acetyl-L-glutamate  (cytosol)
   Genes: ser:SERP1091 or ade:Adeh_1022

13. ACETYLGLUTKIN-RXN (rxn30332_c), EC 2.7.2.8
   N-Acetyl-L-glutamate + ATP <-> n-acetylglutamyl-phosphate + ADP  (cytosol)
   Genes: ser:SERP1090

14. N-Acetyl-G-Glutamyl-Phosphate Reductase, Irreversible, Mitochondrial (rxn30339_c), EC 1.2.1.38
   NADPH + H+ + n-acetylglutamyl-phosphate <-> NADP + Phosphate + 2-Acetamido-5-oxopentanoate  (cytosol)
   Genes: sep:SE1212

15. 2-N-acetyl-L-ornithine:2-oxoglutarate 5-aminotransferase (rxn30089_c), EC 2.6.1.11
   2-Oxoglutarate + N-Acetylornithine <-> 2-Acetamido-5-oxopentanoate + L-Glutamate  (cytosol)
   Genes: seps:DP17_168

16. L-erythro-4-Hydroxyglutamate:2-oxoglutarate aminotransferase (rxn32253_c), EC 2.6.1.1, 2.6.1.23
   (2S,4R)-2-amino-4-hydroxypentanedioate + 2-Oxoglutarate <-> (2R)-2-hydroxy-4-oxopentanedioate + L-Glutamate  (cytosol)
   Genes: got:AXE85_04365

17. L-Glutamate 5-semialdehyde:NAD+ oxidoreductase (rxn33820_c), EC 1.2.1.88, 1.5.1.12
   L-Glutamate5-semialdehyde + H2O + NAD <-> NADH + L-Glutamate + 2 H+  (cytosol)
   Genes: let:O77CONTIG1_03057 or ser:SERP2128

18. HPROa (rxn30397_c), EC 1.5.1.2
   trans-4-Hydroxy-L-proline + NAD <-> 3-Hydroxy-L-1-pyrroline-5-carboxylate + NADH + 2 H+  (cytosol)
   Genes: fpla:A4U99_07255 or ser:SERP1065

19. L-hydroxyproline dehydrogenase (NADP) (rxn30398_c), EC 1.5.1.2
   NADP + trans-4-Hydroxy-L-proline <-> NADPH + 2 H+ + 3-Hydroxy-L-1-pyrroline-5-carboxylate  (cytosol)
   Genes: fpla:A4U99_07255 or ser:SERP1065

20. Acetyl-Coa:Putrescine N-Acetyltransferase (rxn00855_c), EC 2.3.1.57
   Putrescine + Acetyl-CoA -> N-Acetylputrescine + CoA + H+  (cytosol)
   Genes: wko:WKK_01060 or sepp:SEB_02298 or eth:CK496_02725 or sax:USA300HOU_0057

21. 4-Guanidinobutanamide amidohydrolase (rxn38142_c), EC 3.5.1.4
   4-Guanidinobutanamide + H2O -> 4-Guanidinobutanoate + NH3  (cytosol)
   Genes: vei:Veis_0353 or lagg:B0E33_10030

22. L-Arginine,NADPH:oxygen oxidoreductase (nitric-oxide-forming) (rxn14058_c), EC 1.14.13.39
   3 NADPH + 4 O2 + 2 L-Arginine + H+ -> 2 NO + 4 H2O + 3 NADP + 2 Citrulline  (cytosol)
   Genes: toq:HCG51_05865

23. L-Arginine,Nadph:Oxygen Oxidoreductase (N-(Omega)-Hydroxyarginine-Forming) (rxn00400_c), EC 1.14.13.39
   NADPH + O2 + L-Arginine + H+ -> H2O + NADP + N-(omega)-Hydroxyarginine  (cytosol)
   Genes: toq:HCG51_05865

24. Urea-1-carboxylate amidohydrolase (rxn00002_c), EC 3.5.1.54
   Allophanate + H2O + 3 H+ -> 2 CO2 + 2 NH3  (cytosol)
   Genes: ndp:E2C04_14660 or rru:Rru_A1505 or rsp:RSP_3449 or acb:A1S_1269

25. rxn05124 (rxn05124_c), EC 1.4.3.-, 1.4.3.M3
   gamma-L-Glutamylputrescine + H2O + O2 -> gamma-glutamyl-gamma-butyraldehyde + NH3 + H2O2  (cytosol)
   Genes: bac:BamMC406_5161

26. Creatinine amidohydrolase (rxn01374_c), EC 3.5.2.10
   Creatinine + H2O <-> Creatine  (cytosol)
   Genes: crs:FQB35_12790

27. N4-Acetylaminobutanal:NAD+ oxidoreductase (rxn33696_c), EC 1.2.1.3
   N4-Acetylaminobutanal + H2O + NAD <-> 4-Acetamidobutanoate + NADH + 2 H+  (cytosol)
   Genes: ser:SERP2084 or ser:SERP1729 or sld:T261_0279 or seps:DP17_549

28. 4-Aminobutyraldehyde:NAD+ oxidoreductase (rxn33132_c), EC 1.2.1.3
   4-Aminobutanal + H2O + NADP <-> GABA + NADPH + 2 H+  (cytosol)
   Genes: ser:SERP2084 or ser:SERP1729 or sld:T261_0279 or seps:DP17_549

29. 1-pyrroline dehydrogenase (rxn30209_c), EC 1.2.1.-, 1.2.1.19, 1.2.1.3
   H2O + NAD + 4-Aminobutanal <-> NADH + 2 H+ + GABA  (cytosol)
   Genes: ser:SERP2084 or ser:SERP1729 or sld:T261_0279 or seps:DP17_549

30. Atp:L-Arginine Nomega-Phosphotransferase (rxn00396_c), EC 2.7.3.3
   ATP + L-Arginine <-> Phosphoarginine + ADP + H+  (cytosol)
   Genes: alp:LPB137_00180

31. ARGDC (rxn35371_c), EC 4.1.1.19
   L-Arginine + H+ <-> Agmatine + CO2  (cytosol)
   Genes: spor:SporoP33_09465

32. Creatinine iminohydrolase (rxn02090_c), EC 3.5.4.1, 3.5.4.21
   H2O + H+ + Creatinine <-> N-Methylhydantoin + NH3  (cytosol)
   Genes: sfa:Sfla_2548

33. D-Aspartate:2-oxoglutarate aminotransferase (rxn03426_c), EC 2.6.1.21
   D-Aspartate + 4-Hydroxy-2-oxoglutarate <-> Oxaloacetate + 4-Hydroxy-L-glutamate  (cytosol)
   Genes: seps:DP17_374

34. L-erythro-4-Hydroxyglutamate:NAD+ oxidoreductase (rxn03424_c), EC 1.5.1.12, 1.5.99.8
   4-Hydroxy-L-glutamate + NADH + 2 H+ <-> L-4-Hydroxyglutamatesemialdehyde + H2O + NAD  (cytosol)
   Genes: let:O77CONTIG1_03057 or ser:SERP2128